GCF_001561955.1-checkpoint (canc1993/cheshire-gapfilling): Nucleotide Salvage Pathway
Organism: an organism or community that the file does not name
108 reactions and 68 genes.
The model file names no subsystems; reactions are grouped by the subsystem or pathway that their identifiers have in BiGG, VMH, KEGG or MetaCyc, so a group may be only a fragment of its pathway.

1. Adenylate kinase (ADK1), EC 2.7.4.3
   AMP + ATP <-> 2 ADP  (cytosol)
   Genes: WP_066047627.1

2. Adentylate kinase (GTP) (ADK3), EC 2.7.4.4
   AMP + GTP <-> ADP + GDP  (cytosol)
   Genes: G_WP_066047627_1 or WP_066051752.1

3. Ap4A synthetase (AP4AS), EC 2.7.7
   2 ATP + H+ -> P1,P4-Bis(5'-adenosyl) tetraphosphate + Diphosphate  (cytosol)
   Genes: WP_066053426.1

4. Ap4A hydrolase (AP4AH), EC 3.6.1.41
   P1,P4-Bis(5'-adenosyl) tetraphosphate + H2O -> 2 ADP + 2 H+  (cytosol)

5. ATP amine hydrolysis (spontaneous) (ATPHs), EC 3.5.4.18
   ATP + H+ + H2O -> ITP + Ammonium  (cytosol)
   Genes: none (spontaneous)

6. Adentylate kinase (ITP) (ADK4)
   AMP + ITP <-> ADP + IDP  (cytosol)
   Genes: WP_066047627.1

7. Nucleoside-triphosphatase (ITP) (NTP10), EC 3.6.1.5
   H2O + ITP -> H+ + IDP + Phosphate  (cytosol)
   Genes: G_WP_066051725_1 or WP_066051781.1

8. Nucleoside triphosphate pyrophosphorylase (itp) (NTPP9), EC 3.6.1.8
   H2O + ITP -> H+ + IMP + Diphosphate  (cytosol)
   Genes: G_WP_066047115_1 or WP_066053261.1

9. 5'-nucleotidase (IMP) (NTD11), EC 3.1.3.5
   H2O + IMP -> Inosine + Phosphate  (cytosol)
   Genes: WP_066048049.1

10. Purine-nucleoside phosphorylase (Inosine) (PUNP5), EC 2.4.2.15
   Inosine + Phosphate <-> Hypoxanthine + Alpha-D-Ribose 1-phosphate  (cytosol)
   Genes: WP_066046774.1

11. Hypoxanthine dehydrogenase (HXAND), EC 1.17.1.4
   H2O + Hypoxanthine + Nicotinamide adenine dinucleotide -> H+ + Nicotinamide adenine dinucleotide - reduced + Xanthine  (cytosol)
   Genes: G_WP_066050099_1 or WP_066050103.1 or (G_WP_066050099_1 and WP_066050103.1)

12. Xanthine dehydrogenase (XAND), EC 1.17.1.4
   H2O + Nicotinamide adenine dinucleotide + Xanthine -> H+ + Nicotinamide adenine dinucleotide - reduced + Urate  (cytosol)
   Genes: G_WP_066050099_1 or WP_066050103.1 or (G_WP_066050099_1 and WP_066050103.1)

13. Xanthine phosphoribosyltransferase (XPPT), EC 2.4.2.8
   5-Phospho-alpha-D-ribose 1-diphosphate + Xanthine -> Diphosphate + Xanthosine 5'-phosphate  (cytosol)
   Genes: WP_066046940.1

14. 5'-nucleotidase (XMP) (NTD10), EC 3.1.3.5
   H2O + Xanthosine 5'-phosphate -> Phosphate + Xanthosine  (cytosol)
   Genes: WP_066048049.1

15. Hypoxanthine phosphoribosyltransferase (Hypoxanthine) (HXPRT), EC 2.4.2.8
   Hypoxanthine + 5-Phospho-alpha-D-ribose 1-diphosphate -> IMP + Diphosphate  (cytosol)
   Genes: WP_066052901.1

16. Purine-nucleoside phosphorylase (Deoxyinosine) (PUNP6), EC 2.4.2.4
   Deoxyinosine + Phosphate <-> 2-Deoxy-D-ribose 1-phosphate + Hypoxanthine  (cytosol)
   Genes: WP_066046774.1

17. Deoxyuridine phosphorylase (DURIPP), EC 2.4.2.4
   Deoxyuridine + Phosphate <-> 2-Deoxy-D-ribose 1-phosphate + Uracil  (cytosol)
   Genes: G_WP_066046774_1 or WP_066047817.1

18. Purine-nucleoside phosphorylase (Deoxyadenosine) (PUNP2), EC 2.4.2.1
   Deoxyadenosine + Phosphate <-> 2-Deoxy-D-ribose 1-phosphate + Adenine  (cytosol)
   Genes: WP_066046774.1

19. Purine-nucleoside phosphorylase (Deoxyguanosine) (PUNP4), EC 2.4.2.4
   Deoxyguanosine + Phosphate <-> 2-Deoxy-D-ribose 1-phosphate + Guanine  (cytosol)
   Genes: WP_066046774.1

20. Thymidine phosphorylase (TMDPP), EC 2.4.2.4
   Phosphate + Thymidine <-> 2-Deoxy-D-ribose 1-phosphate + Thymine  (cytosol)
   Genes: WP_066047817.1

21. Guanine deaminase (GUAD), EC 3.5.4.3
   Guanine + H+ + H2O -> Ammonium + Xanthine  (cytosol)
   Genes: WP_072743363.1

22. Guanine phosphoribosyltransferase (GUAPRT), EC 2.4.2.8
   Guanine + 5-Phospho-alpha-D-ribose 1-diphosphate -> GMP + Diphosphate  (cytosol)
   Genes: G_WP_066047349_1 or WP_066051927.1 or WP_066052901.1

23. Guanylate kinase (GMP:ATP) (GK1), EC 2.7.4.8
   ATP + GMP <-> ADP + GDP  (cytosol)
   Genes: WP_066051752.1

24. 5'-nucleotidase (GMP) (NTD9), EC 3.1.3.5
   GMP + H2O -> Guanosine + Phosphate  (cytosol)
   Genes: WP_066048049.1

25. Purine-nucleoside phosphorylase (Guanosine) (PUNP3), EC 2.4.2.15
   Guanosine + Phosphate <-> Guanine + Alpha-D-Ribose 1-phosphate  (cytosol)
   Genes: WP_066046774.1

26. Purine-nucleoside phosphorylase (Adenosine) (PUNP1), EC 2.4.2.1
   Adenosine + Phosphate <-> Adenine + Alpha-D-Ribose 1-phosphate  (cytosol)
   Genes: WP_066046774.1

27. Adenine deaminase (ADD), EC 3.5.4.2
   Adenine + H+ + H2O -> Hypoxanthine + Ammonium  (cytosol)
   Genes: WP_066051446.1

28. Adenine phosphoribosyltransferase (ADPT), EC 2.4.2.8
   Adenine + 5-Phospho-alpha-D-ribose 1-diphosphate -> AMP + Diphosphate  (cytosol)
   Genes: G_WP_066047349_1 or WP_066051927.1

29. Pyrimidine-nucleoside phosphorylase (uracil) (PYNP2r), EC 2.4.2.3
   Phosphate + Uridine <-> Alpha-D-Ribose 1-phosphate + Uracil  (cytosol)
   Genes: G_WP_066047817_1 or WP_066049749.1

30. Dihydrouracil dehydrogenase (NAD) (DURADx), EC 1.3.1.1
   5,6-dihydrouracil + Nicotinamide adenine dinucleotide <-> H+ + Nicotinamide adenine dinucleotide - reduced + Uracil  (cytosol)
   Genes: G_WP_066051434_1 or WP_066051437.1 or (G_WP_066051434_1 and WP_066051437.1)

31. Uracil phosphoribosyltransferase (UPPRT), EC 2.4.2.9
   5-Phospho-alpha-D-ribose 1-diphosphate + Uracil -> Diphosphate + UMP  (cytosol)
   Genes: WP_066052785.1

32. 5'-nucleotidase (UMP) (NTD2), EC 3.1.3.5
   H2O + UMP -> Phosphate + Uridine  (cytosol)
   Genes: G_WP_066048049_1 or WP_066051703.1

33. Uridine kinase  ATPUridine (URIK1), EC 2.7.1.48
   ATP + Uridine -> ADP + H+ + UMP  (cytosol)
   Genes: G_WP_066052590_1 or WP_082754169.1

34. UMP kinase (UMPK), EC 2.7.4.4
   ATP + UMP <-> ADP + UDP  (cytosol)
   Genes: G_WP_066048336_1 or WP_066049892.1 or WP_066054042.1

35. Uridine kinase (GTP:Uridine) (URIK2), EC 2.7.1.48
   GTP + Uridine -> GDP + H+ + UMP  (cytosol)
   Genes: G_WP_066052590_1 or WP_082754169.1

36. Cytosine deaminase (CSND), EC 3.5.4.1
   Cytosine + H+ + H2O -> Ammonium + Uracil  (cytosol)
   Genes: WP_072743363.1

37. Cytidylate kinase (CMP) (CYTK1), EC 2.7.4.25
   ATP + CMP <-> ADP + CDP  (cytosol)
   Genes: G_WP_066048336_1 or WP_066049892.1 or WP_066054042.1

38. Nucleoside-diphosphate kinase (ATP:CDP) (NDPK3), EC 2.7.4.6
   ATP + CDP <-> ADP + CTP  (cytosol)
   Genes: G_WP_066047627_1 or WP_066050206.1

39. Nucleoside-triphosphatase (CTP) (NTP5), EC 3.6.1.5
   CTP + H2O -> CDP + H+ + Phosphate  (cytosol)
   Genes: G_WP_066051725_1 or WP_066051781.1

40. Pyruvate kinase(4) (PYK4), EC 2.7.1.40
   CDP + H+ + Phosphoenolpyruvate -> CTP + Pyruvate  (cytosol)
   Genes: WP_066052002.1

41. Nucleoside triphosphate pyrophosphorylase (ctp) (NTPP4), EC 3.6.1.8
   CTP + H2O -> CMP + H+ + Diphosphate  (cytosol)
   Genes: G_WP_066048285_1 or WP_066053261.1

42. Ribonucleoside triphosphate reductase  CTP (RNTR3), EC 1.17.4.2
   CTP + Reduced thioredoxin -> DCTP + H2O + Oxidized thioredoxin  (cytosol)
   Genes: G_WP_066047060_1 or WP_066049104.1 or WP_066053275.1

43. DCTP deaminase (DCTPD), EC 3.5.4.13
   DCTP + H+ + H2O -> DUTP + Ammonium  (cytosol)
   Genes: WP_066053659.1

44. DUTP diphosphatase (DUTPDP), EC 3.6.1.23
   DUTP + H2O -> DUMP + H+ + Diphosphate  (cytosol)
   Genes: G_WP_066053261_1 or WP_066053281.1

45. 5'-nucleotidase (dUMP) (NTD1), EC 3.1.3.89
   DUMP + H2O -> Deoxyuridine + Phosphate  (cytosol)
   Genes: G_WP_066048049_1 or WP_066051703.1

46. Deoxyuridine kinase (ATP:Deoxyuridine) (DURIK1), EC 2.7.1.21
   ATP + Deoxyuridine -> ADP + DUMP + H+  (cytosol)
   Genes: WP_066046880.1

47. Thymidylate synthase (TMDS), EC 2.1.1.45
   DUMP + 5,10-Methylenetetrahydrofolate -> 7,8-Dihydrofolate + DTMP  (cytosol)
   Genes: WP_066046819.1

48. DTMP kinase (DTMPK), EC 2.7.4.9
   ATP + DTMP <-> ADP + DTDP  (cytosol)
   Genes: WP_066052774.1

49. Nucleoside-diphosphate kinase (ATP:dTDP) (NDPK4), EC 2.7.4.6
   ATP + DTDP <-> ADP + DTTP  (cytosol)
   Genes: G_WP_066047627_1 or WP_066050206.1

50. Nucleoside triphosphate pyrophosphorylase (dttp) (NTPP7), EC 3.6.1.19
   DTTP + H2O -> DTMP + H+ + Diphosphate  (cytosol)
   Genes: WP_066053261.1

51. 5'-nucleotidase (dTMP) (NTD5), EC 3.1.3.89
   DTMP + H2O -> Phosphate + Thymidine  (cytosol)
   Genes: G_WP_066048049_1 or WP_066051703.1

52. Thymidine kinase (ATP:thymidine) (TMDK1), EC 2.7.1.21
   ATP + Thymidine -> ADP + DTMP + H+  (cytosol)
   Genes: WP_066046880.1

53. Uridylate kinase (dUMP) (URIDK2r), EC 2.7.4.9
   ATP + DUMP <-> ADP + DUDP  (cytosol)
   Genes: G_WP_066049892_1 or WP_066052774.1 or WP_066054042.1

54. Nucleoside-diphosphate kinase (ATP:dUDP) (NDPK6), EC 2.7.4.6
   ATP + DUDP <-> ADP + DUTP  (cytosol)
   Genes: G_WP_066047627_1 or WP_066050206.1

55. Nucleoside-diphosphate kinase (ATP:dCDP) (NDPK7), EC 2.7.4.6
   ATP + DCDP <-> ADP + DCTP  (cytosol)
   Genes: G_WP_066047627_1 or WP_066050206.1

56. Nucleoside triphosphate pyrophosphorylase (dctp) (NTPP3), EC 3.6.1.65
   DCTP + H2O -> DCMP + H+ + Diphosphate  (cytosol)
   Genes: G_WP_066048285_1 or WP_066053261.1

57. Cytidylate kinase (dCMP) (CYTK2), EC 2.7.4.25
   ATP + DCMP <-> ADP + DCDP  (cytosol)
   Genes: G_WP_066049892_1 or WP_066054042.1

58. 5'-nucleotidase (dCMP) (NTD3), EC 3.1.3.89
   DCMP + H2O -> Deoxycytidine + Phosphate  (cytosol)
   Genes: WP_066048049.1

59. Deoxycytidine deaminase (DCYTD), EC 3.5.4.5
   Deoxycytidine + H+ + H2O -> Deoxyuridine + Ammonium  (cytosol)
   Genes: WP_066046977.1

60. Ribonucleoside-triphosphate reductase (CTP) (flavodoxin) (RNTR3c)
   CTP + Flavodoxin (reduced) - obsolete -> DCTP + H2O + Flavodoxin (oxidized) - obsolete  (cytosol)

61. Ribonucleoside-triphosphate reductase (CTP) (flavodoxin) (RNTR3c2)
   CTP + 2 Flavodoxin reduced + 2 H+ -> DCTP + 2 Flavodoxin semi oxidized + H2O  (cytosol)
   Genes: G_WP_066047060_1 or WP_066049104.1 or WP_066053278.1 or (G_WP_066047060_1 and WP_066053278.1)

62. Ribonucleoside-diphosphate reductase (CDP) (RNDR3), EC 1.17.4.1
   CDP + Reduced thioredoxin -> DCDP + H2O + Oxidized thioredoxin  (cytosol)
   Genes: WP_066046587.1

63. Diguanylate cyclase (DGUNC)
   2 GTP -> 2 Diphosphate + Cyclic diguanosine monophosphate  (cytosol)
   Genes: G_WP_066047289_1 or WP_066047882.1 or WP_066048325.1 or WP_066049012.1 or WP_066049081.1 or WP_066049126.1 or WP_066049808.1 or WP_066050568.1 or WP_066051309.1 or WP_066052853.1 or WP_066053716.1 or WP_082754298.1

64. GTP diphosphohydrolase (GTPH1), EC 3.6.1.5
   GTP + 2 H2O -> GMP + 2 H+ + 2 Phosphate  (cytosol)
   Genes: WP_066047359.1

65. GTP amine hydrolysis (spontaneous) (GTPHs)
   GTP + H+ + H2O -> Ammonium + XTP  (cytosol)
   Genes: none (spontaneous)

66. Nucleoside triphosphate pyrophosphorylase (xtp) (NTPP11), EC 3.6.1.66
   H2O + XTP -> H+ + Diphosphate + Xanthosine 5'-phosphate  (cytosol)
   Genes: WP_066047115.1

67. Linear diguanylate phosphodiesterase (LDGUNPD)
   H2O + 5-Phosphoguanylyl(3->5)guanosine -> 2 GMP + H+  (cytosol)

68. Nucleoside-diphosphate kinase (ATP:GDP) (NDPK1), EC 2.7.4.6
   ATP + GDP <-> ADP + GTP  (cytosol)
   Genes: G_WP_066047627_1 or WP_066050206.1

69. Nucleoside-diphosphate kinase (ATP:UDP) (NDPK2), EC 2.7.4.6
   ATP + UDP <-> ADP + UTP  (cytosol)
   Genes: G_WP_066047627_1 or WP_066050206.1

70. Nucleoside triphosphate pyrophosphorylase (utp) (NTPP8), EC 3.6.1.8
   H2O + UTP -> H+ + Diphosphate + UMP  (cytosol)
   Genes: WP_066053261.1

71. Ribonucleoside triphosphate reductase  UTP (RNTR4), EC 1.17.4.2
   Reduced thioredoxin + UTP -> DUTP + H2O + Oxidized thioredoxin  (cytosol)
   Genes: G_WP_066047060_1 or WP_066049104.1 or WP_066053275.1

72. Ribonucleoside-triphosphate reductase (UTP) (flavodoxin) (RNTR4c2)
   2 Flavodoxin reduced + 2 H+ + UTP -> DUTP + 2 Flavodoxin semi oxidized + H2O  (cytosol)
   Genes: G_WP_066047060_1 or WP_066049104.1 or WP_066053278.1 or (G_WP_066047060_1 and WP_066053278.1)

73. Nicotinate-nucleotide adenylyltransferase (NNATr), EC 2.7.7.18
   ATP + H+ + Nicotinate D-ribonucleotide <-> Deamino-NAD+ + Diphosphate  (cytosol)
   Genes: WP_066047671.1

74. 5'-nucleotidase (UMP) (NTD2pp), EC 3.1.3.5
   H2O + UMP -> Phosphate + Uridine  (periplasm)
   Genes: WP_066048049.1

75. 5'-nucleotidase (CMP) (NTD4), EC 3.1.3.91
   CMP + H2O -> Cytidine + Phosphate  (cytosol)
   Genes: WP_066048049.1

76. Cytidine deaminase (CYTD), EC 3.5.4.5
   Cytidine + H+ + H2O -> Ammonium + Uridine  (cytosol)
   Genes: WP_066046977.1

77. ATP:cytidine 5'-phosphotransferase (CYTDK1), EC 2.7.1.48
   ATP + Cytidine -> ADP + CMP + H+  (cytosol)
   Genes: WP_066052590.1

78. Cytidine kinase (GTP) (CYTDK2), EC 2.7.1.48
   Cytidine + GTP -> CMP + GDP + H+  (cytosol)
   Genes: G_WP_066052590_1 or WP_082754169.1

79. 5'-nucleotidase (AMP) (NTD7), EC 3.1.3.5
   AMP + H2O -> Adenosine + Phosphate  (cytosol)
   Genes: WP_066048049.1

80. Adenosine deaminase (ADA), EC 3.5.4.4
   Adenosine + H+ + H2O -> Inosine + Ammonium  (cytosol)
   Genes: WP_066052832.1

81. Adenosine kinase (ADNK1), EC 2.7.1.74
   Adenosine + ATP -> ADP + AMP + H+  (cytosol)
   Genes: WP_066047627.1

82. Nucleoside-triphosphatase (GTP) (NTP3), EC 3.6.5.6
   GTP + H2O -> GDP + H+ + Phosphate  (cytosol)
   Genes: G_WP_066051725_1 or WP_066051781.1

83. Nucleoside triphosphate pyrophosphorylase (gtp) (NTPP2), EC 3.6.1.8
   GTP + H2O -> GMP + H+ + Diphosphate  (cytosol)
   Genes: WP_066053261.1

84. Nucleoside triphosphate pyrophosphorylase (atp) (NTPP6), EC 3.6.1.8
   ATP + H2O -> AMP + H+ + Diphosphate  (cytosol)
   Genes: WP_066053261.1

85. Nucleoside triphosphate tripolyhydrolase (NTPTP2)
   GTP + H2O -> Guanosine + Inorganic triphosphate  (cytosol)
   Genes: WP_066046716.1

86. 3',5'-cyclic-nucleotide phosphodiesterase (PDE1), EC 3.1.4.53
   CAMP + H2O -> AMP + H+  (cytosol)
   Genes: G_WP_066049808_1 or WP_066053716.1

87. Pyruvate kinase(2) (PYK2), EC 2.7.1.40
   H+ + Phosphoenolpyruvate + UDP -> Pyruvate + UTP  (cytosol)
   Genes: WP_066052002.1

88. Pyruvate kinase(3) (PYK3), EC 2.7.1.40
   GDP + H+ + Phosphoenolpyruvate -> GTP + Pyruvate  (cytosol)
   Genes: WP_066052002.1

89. Ribonucleoside-diphosphate reductase (ADP) (RNDR1), EC 1.17.4.1
   ADP + Reduced thioredoxin -> DADP + H2O + Oxidized thioredoxin  (cytosol)
   Genes: WP_066046587.1

90. Deoxyadenylate kinase (DADK), EC 2.7.4.3
   ATP + DAMP <-> ADP + DADP  (cytosol)
   Genes: G_WP_066046823_1 or WP_066047627.1

91. Nucleoside-diphosphate kinase (ATP:dADP) (NDPK8), EC 2.7.4.6
   ATP + DADP <-> ADP + DATP  (cytosol)
   Genes: G_WP_066047627_1 or WP_066050206.1

92. DATP amine hydrolysis (spontaneous) (DATPHs)
   DATP + H+ + H2O -> DITP + Ammonium  (cytosol)
   Genes: none (spontaneous)

93. Nucleoside triphosphate pyrophosphorylase (ditp) (NTPP10), EC 3.6.1.66
   DITP + H2O -> DIMP + H+ + Diphosphate  (cytosol)
   Genes: G_WP_066047115_1 or WP_066053261.1

94. 5'-nucleotidase (dIMP) (NTD12)
   DIMP + H2O -> Deoxyinosine + Phosphate  (cytosol)

95. Nucleoside triphosphate pyrophosphorylase (datp) (NTPP5), EC 3.6.1.19
   DATP + H2O -> DAMP + H+ + Diphosphate  (cytosol)
   Genes: WP_066053261.1

96. 5'-nucleotidase (dAMP) (NTD6), EC 3.1.3.89
   DAMP + H2O -> Deoxyadenosine + Phosphate  (cytosol)
   Genes: WP_066048049.1

97. Deoxyadenosine deaminase (DADA), EC 3.5.4.4
   Deoxyadenosine + H+ + H2O -> Deoxyinosine + Ammonium  (cytosol)
   Genes: WP_066052832.1

98. Ribonucleoside-diphosphate reductase (GDP) (RNDR2), EC 1.17.4.1
   GDP + Reduced thioredoxin -> DGDP + H2O + Oxidized thioredoxin  (cytosol)
   Genes: WP_066046587.1

99. Deoxyguanylate kinase (dGMP:ATP) (DGK1), EC 2.7.4.8
   ATP + DGMP <-> ADP + DGDP  (cytosol)
   Genes: WP_066051752.1

100. Nucleoside-diphosphate kinase (ATP:dGDP) (NDPK5), EC 2.7.4.6
   ATP + DGDP <-> ADP + DGTP  (cytosol)
   Genes: G_WP_066047627_1 or WP_066050206.1

101. Nucleoside triphosphate pyrophosphorylase (dgtp) (NTPP1), EC 3.6.1.19
   DGTP + H2O -> DGMP + H+ + Diphosphate  (cytosol)
   Genes: WP_066053261.1

102. 5'-nucleotidase (dGMP) (NTD8), EC 3.1.3.89
   DGMP + H2O -> Deoxyguanosine + Phosphate  (cytosol)
   Genes: WP_066048049.1

103. Nucleoside triphosphate tripolyhydrolase (NTPTP1), EC 3.1.5.1
   DGTP + H2O -> Deoxyguanosine + Inorganic triphosphate  (cytosol)
   Genes: WP_066046716.1

104. Ribonucleoside-diphosphate reductase (UDP) (RNDR4), EC 1.17.4.1
   Reduced thioredoxin + UDP -> DUDP + H2O + Oxidized thioredoxin  (cytosol)
   Genes: WP_066046587.1

105. Ribonucleoside triphosphate reductase  ATP (RNTR1), EC 1.17.4.2
   ATP + Reduced thioredoxin -> DATP + H2O + Oxidized thioredoxin  (cytosol)
   Genes: G_WP_066047060_1 or WP_066049104.1 or WP_066053275.1

106. Ribonucleoside-triphosphate reductase (ATP) (flavodoxin) (RNTR1c2)
   ATP + 2 Flavodoxin reduced + 2 H+ -> DATP + 2 Flavodoxin semi oxidized + H2O  (cytosol)
   Genes: G_WP_066047060_1 or WP_066049104.1 or WP_066053278.1 or (G_WP_066047060_1 and WP_066053278.1)

107. Ribonucleoside triphosphate reductase  GTP (RNTR2), EC 1.17.4.2
   GTP + Reduced thioredoxin -> DGTP + H2O + Oxidized thioredoxin  (cytosol)
   Genes: G_WP_066047060_1 or WP_066049104.1 or WP_066053275.1

108. Ribonucleoside-triphosphate reductase (GTP) (flavodoxin) (RNTR2c2)
   2 Flavodoxin reduced + GTP + 2 H+ -> DGTP + 2 Flavodoxin semi oxidized + H2O  (cytosol)
   Genes: G_WP_066047060_1 or WP_066049104.1 or WP_066053278.1 or (G_WP_066047060_1 and WP_066053278.1)